One subsystem of Path2Models BMID000000140451, a genome-scale metabolic model of Micrococcus luteus (strain ATCC 4698 / DSM 20030 / JCM 1464 / NBRC 3333 / NCIMB 9278 / NCTC 2665 / VKM Ac-2230): 1 reaction and 2 genes.
The model assigns no subsystems; reactions are grouped by the KEGG pathway of their KEGG reaction, so a group may be only a fragment of its pathway. Arrows are two-way because the pipeline did not curate directions.

1. FMNH2:NAD+ oxidoreductase, EC 1.5.1.-, 1.5.1.29, 1.5.1.39, 1.5.1.41, 1.5.1.42
   2 H(+) + NADH(2-) + flavin mononucleotide <=> FMNH2 + NAD(+)  (intracellular)
   Genes: Mlut_07440 or MetaCyc_GHH6_320_MONOMER

Subsystem: Biosynthesis of type II polyketide products